One subsystem of EMBL GEMs Lactobacillus suebicus DSM 5007 KCTC 3549, a genome-scale metabolic model of Lactobacillus suebicus DSM 5007 KCTC 3549: 81 reactions and 81 genes.
The model file names no subsystems; reactions are grouped by the subsystem or pathway that their identifiers have in BiGG, VMH, KEGG or MetaCyc, so a group may be only a fragment of its pathway.

1. 2  hydroxymethyl phenol transport inout via proton symport
   H+ [extracellular space] + 2 Hydroxymethyl phenol [extracellular space] <-> H+ [cytosol] + 2 Hydroxymethyl phenol [cytosol]

2. 2 Phosphoglycolate transport inout via proton symport
   H+ [extracellular space] + 2-Phosphoglycolate [extracellular space] <-> 2-Phosphoglycolate [cytosol] + H+ [cytosol]

3. 5 Methylthio D ribose transport inout via proton symport
   5-Methylthio-D-ribose [extracellular space] + H+ [extracellular space] <-> 5-Methylthio-D-ribose [cytosol] + H+ [cytosol]

4. L arabinitol transport via passive diffusion
   L Arabinitol [extracellular space] <-> L Arabinitol [cytosol]

5. ARB Dabc
   ATP [cytosol] + H2O [cytosol] + D Arabinose [extracellular space] -> ADP [cytosol] + H+ [cytosol] + Phosphate [cytosol] + D Arabinose [cytosol]

6. L-arabinose transport via proton symport
   L-Arabinose [extracellular space] + H+ [extracellular space] <-> L-Arabinose [cytosol] + H+ [cytosol]
   Genes: WP_010621266.1 or WP_010621797.1

7. Arbutin transport via PEPPyr PTS
   Phosphoenolpyruvate [cytosol] + Arbutin [extracellular space] -> Arbutin 6-phosphate [cytosol] + Pyruvate [cytosol]

8. L aspartate reversible transport via proton symport
   L-Aspartate [extracellular space] + H+ [extracellular space] <-> L-Aspartate [cytosol] + H+ [cytosol]
   Genes: WP_010621350.1

9. Calcium efflux  via ABC system, EC 3.6.3, 3.6.3.8
   ATP [cytosol] + Calcium [cytosol] + H2O [cytosol] -> ADP [cytosol] + H+ [cytosol] + Phosphate [cytosol] + Calcium [extracellular space]
   Genes: WP_082603532.1

10. Cadmium transport out via ABC system, EC 3.6.3.46
   ATP [cytosol] + Cadmium [cytosol] + H2O [cytosol] -> ADP [cytosol] + H+ [cytosol] + Phosphate [cytosol] + Cadmium [extracellular space]
   Genes: WP_010621923.1 or WP_010621924.1

11. Cadminum transport out via antiport
   Cadmium [cytosol] + H+ [extracellular space] + Potassium [extracellular space] -> H+ [cytosol] + Potassium [cytosol] + Cadmium [extracellular space]
   Genes: WP_010621599.1

12. Oligo-cellulose (6) transport via ABC system
   ATP [cytosol] + H2O [cytosol] + Cellulose (n=6 repeating units) [extracellular space] -> ADP [cytosol] + H+ [cytosol] + Phosphate [cytosol] + Cellulose (n=6 repeating units) [cytosol]

13. Choline transport via ABC system
   ATP [cytosol] + H2O [cytosol] + Choline [extracellular space] -> ADP [cytosol] + Choline [cytosol] + H+ [cytosol] + Phosphate [cytosol]
   Genes: (WP_010620938.1 and WP_010621178.1) or (WP_010620938.1 and WP_010622731.1 and WP_010622733.1 and WP_029508414.1) or (WP_010622730.1 and WP_010622731.1 and WP_010622733.1 and WP_029508414.1)

14. Choline sulfate transport in via ABC system
   ATP [cytosol] + H2O [cytosol] + Choline sulfate [extracellular space] -> ADP [cytosol] + H+ [cytosol] + Phosphate [cytosol] + Choline sulfate [cytosol]
   Genes: WP_010622730.1 and WP_010622731.1 and WP_010622733.1 and WP_029508414.1

15. Cobalt transport via ABC system
   ATP [cytosol] + H2O [cytosol] + Co2+ [extracellular space] -> ADP [cytosol] + Co2+ [cytosol] + H+ [cytosol] + Phosphate [cytosol]
   Genes: (WP_010621478.1 and WP_010623148.1) or (WP_010621653.1 and WP_010621654.1 and WP_010621655.1)

16. COAt
   CoA [extracellular space] <-> CoA [cytosol]

17. L-carnitine transport via ABC system
   ATP [cytosol] + H2O [cytosol] + L-Carnitine [extracellular space] -> ADP [cytosol] + L-Carnitine [cytosol] + H+ [cytosol] + Phosphate [cytosol]
   Genes: (WP_010620938.1 and WP_010621178.1) or (WP_010622730.1 and WP_010622731.1 and WP_010622733.1 and WP_029508414.1)

18. Cytosine transport in via proton symport
   Cytosine [extracellular space] + H+ [extracellular space] -> Cytosine [cytosol] + H+ [cytosol]
   Genes: WP_050899258.1

19. Copper export via ATPase, EC 3.6.3.4
   ATP [cytosol] + Cu2+ [cytosol] + H2O [cytosol] -> ADP [cytosol] + H+ [cytosol] + Phosphate [cytosol] + Cu2+ [extracellular space]
   Genes: WP_010621262.1 or WP_029508413.1

20. Cys Gly transport in via symport
   Cys-Gly [extracellular space] + H+ [extracellular space] -> Cys-Gly [cytosol] + H+ [cytosol]

21. Diacetyl transport out via proton antiport
   H+ [extracellular space] + Diacetyl [cytosol] -> H+ [cytosol] + Diacetyl [extracellular space]

22. D-alanine transport via proton symport
   D-Alanine [extracellular space] + H+ [extracellular space] <-> D-Alanine [cytosol] + H+ [cytosol]
   Genes: WP_010623074.1

23. Dodecanoate transport via proton symport
   Dodecanoate (n-C12:0) [periplasm] + H+ [periplasm] -> Dodecanoate (n-C12:0) [cytosol] + H+ [cytosol]

24. Dextrin transport in via proton symport
   H+ [extracellular space] + Dextrin [extracellular space] -> H+ [cytosol] + Dextrin [cytosol]

25. D-serine transport via proton symport
   H+ [extracellular space] + D-Serine [extracellular space] <-> H+ [cytosol] + D-Serine [cytosol]
   Genes: WP_010623074.1

26. Iron (II) transport via ABC system
   ATP [cytosol] + H2O [cytosol] + Fe2+ [extracellular space] -> ADP [cytosol] + Fe2+ [cytosol] + H+ [cytosol] + Phosphate [cytosol]
   Genes: WP_010620957.1 or WP_010622570.1 or (WP_010620956.1 and WP_010620957.1)

27. D-fructose transport via PEP:Pyr PTS
   Phosphoenolpyruvate [cytosol] + D-Fructose [extracellular space] -> D-Fructose 1-phosphate [cytosol] + Pyruvate [cytosol]
   Genes: WP_010622485.1 or (WP_010622486.1 and WP_010622487.1)

28. D galactose transport in via proton symport
   D-Galactose [extracellular space] + H+ [extracellular space] -> D-Galactose [cytosol] + H+ [cytosol]
   Genes: WP_010621592.1 or WP_010621797.1

29. D-galacturonate transport via proton symport, reversible
   D-Galacturonate [extracellular space] + H+ [extracellular space] <-> D-Galacturonate [cytosol] + H+ [cytosol]
   Genes: WP_010621073.1 or WP_010621592.1

30. Gamma butyrobetaine transport in via ABC system
   ATP [cytosol] + H2O [cytosol] + Gamma-butyrobetaine [extracellular space] -> ADP [cytosol] + Gamma-butyrobetaine [cytosol] + H+ [cytosol] + Phosphate [cytosol]
   Genes: WP_010622730.1 and WP_010622731.1 and WP_010622733.1 and WP_029508414.1

31. D gluconate transport via proton symport
   H+ [extracellular space] + D Gluconate [extracellular space] -> H+ [cytosol] + D Gluconate [cytosol]

32. D-glucuronate transport via proton symport, reversible
   D-Glucuronate [extracellular space] + H+ [extracellular space] <-> D-Glucuronate [cytosol] + H+ [cytosol]
   Genes: WP_010621073.1 or WP_010621592.1

33. L-glutamine transport via ABC system, EC 3.6.3.21
   ATP [cytosol] + H2O [cytosol] + L-Glutamine [extracellular space] -> ADP [cytosol] + L-Glutamine [cytosol] + H+ [cytosol] + Phosphate [cytosol]
   Genes: (WP_010620932.1 and WP_010621311.1 and WP_010621312.1) or (WP_010620923.1 and WP_010620924.1 and WP_010620925.1 and WP_010620926.1) or (WP_010621545.1 and WP_010621546.1 and WP_010621547.1 and WP_029508321.1)

34. L-glutamate transport via ABC system, EC 3.6.3.21
   ATP [cytosol] + H2O [cytosol] + L-Glutamate [extracellular space] -> ADP [cytosol] + L-Glutamate [cytosol] + H+ [cytosol] + Phosphate [cytosol]
   Genes: WP_029508387.1 and WP_081479589.1

35. L glutamate transport via proton symport  reversible
   L-Glutamate [extracellular space] + H+ [extracellular space] <-> L-Glutamate [cytosol] + H+ [cytosol]
   Genes: WP_010620978.1 or WP_010621350.1

36. Glucan transport via ATP transporter
   ATP [cytosol] + H2O [cytosol] + Beta-1,3/1,4-glucan (Barley, n=6, Glc beta1->3,4 Glc) [extracellular space] -> ADP [cytosol] + H+ [cytosol] + Phosphate [cytosol] + Beta-1,3/1,4-glucan (Barley, n=6, Glc beta1->3,4 Glc) [cytosol]

37. Glucan transport via ATP transporter
   ATP [cytosol] + H2O [cytosol] + Beta-1,3/1,4-glucan (Barley, n=4, Glc beta1->3,4 Glc) [extracellular space] -> ADP [cytosol] + H+ [cytosol] + Phosphate [cytosol] + Beta-1,3/1,4-glucan (Barley, n=4, Glc beta1->3,4 Glc) [cytosol]

38. Na+/glutamate symport
   L-Glutamate [extracellular space] + Sodium [extracellular space] -> L-Glutamate [cytosol] + Sodium [cytosol]
   Genes: WP_010621350.1

39. Glycine betaine transport via ABC system
   ATP [cytosol] + H2O [cytosol] + Glycine betaine [extracellular space] -> ADP [cytosol] + Glycine betaine [cytosol] + H+ [cytosol] + Phosphate [cytosol]
   Genes: (WP_010620938.1 and WP_010621178.1) or (WP_010622730.1 and WP_010622731.1 and WP_010622733.1 and WP_029508414.1)

40. Glycine betaine transport via proton symport, reversible
   Glycine betaine [extracellular space] + H+ [extracellular space] <-> Glycine betaine [cytosol] + H+ [cytosol]

41. Glycerol transport via uniport (facilitated diffusion)
   Glycerol [extracellular space] -> Glycerol [cytosol]
   Genes: WP_010621058.1

42. Hexadecanoate transport via proton symport
   H+ [periplasm] + Hexadecanoate (n-C16:0) [periplasm] -> H+ [cytosol] + Hexadecanoate (n-C16:0) [cytosol]
   Genes: WP_010623190.1

43. Hydroquinone transport inout via proton symport
   H+ [extracellular space] + Hydroquinone [extracellular space] <-> H+ [cytosol] + Hydroquinone [cytosol]

44. L isoleucine reversible transport via proton symport
   H+ [extracellular space] + L-Isoleucine [extracellular space] <-> H+ [cytosol] + L-Isoleucine [cytosol]
   Genes: WP_010623227.1

45. Potassium transport via uniport (facilitated diffusion)
   Potassium [extracellular space] -> Potassium [cytosol]
   Genes: WP_010621704.1

46. L leucine reversible transport via proton symport
   H+ [extracellular space] + L-Leucine [extracellular space] <-> H+ [cytosol] + L-Leucine [cytosol]
   Genes: WP_010623227.1

47. Laminoribiose transport via ABC-transporter
   ATP [cytosol] + H2O [cytosol] + Laminaribiose [extracellular space] -> ADP [cytosol] + H+ [cytosol] + Phosphate [cytosol] + Laminaribiose [cytosol]

48. MALTHPabc
   ATP [cytosol] + H2O [cytosol] + Maltoheptaose [extracellular space] -> ADP [cytosol] + H+ [cytosol] + Maltoheptaose [cytosol] + Phosphate [cytosol]

49. MAN1P transport inout via proton symport
   H+ [extracellular space] + D-Mannose 1-phosphate [extracellular space] <-> H+ [cytosol] + D-Mannose 1-phosphate [cytosol]

50. D-mannose transport via PEP:Pyr PTS
   Phosphoenolpyruvate [cytosol] + D-Mannose [extracellular space] -> D-Mannose 6-phosphate [cytosol] + Pyruvate [cytosol]
   Genes: WP_010621752.1 and WP_010621753.1 and WP_010622485.1

51. L-methionine transport via ABC system
   ATP [cytosol] + H2O [cytosol] + L-Methionine [extracellular space] -> ADP [cytosol] + H+ [cytosol] + L-Methionine [cytosol] + Phosphate [cytosol]
   Genes: (WP_010621934.1 and WP_010621935.1 and WP_010621936.1) or (WP_010622828.1 and WP_010622830.1 and WP_050899287.1)

52. L methionine S oxide transport via ABC system
   ATP [cytosol] + H2O [cytosol] + L Methionine S oxide [extracellular space] -> ADP [cytosol] + H+ [cytosol] + Phosphate [cytosol] + L Methionine S oxide [cytosol]
   Genes: WP_010622828.1 and WP_010622830.1 and WP_050899287.1

53. L methionine R oxide transport via ABC system
   ATP [cytosol] + H2O [cytosol] + L methionine R oxide [extracellular space] -> ADP [cytosol] + H+ [cytosol] + Phosphate [cytosol] + L methionine R oxide [cytosol]
   Genes: WP_010622828.1 and WP_010622830.1 and WP_050899287.1

54. Magnesium transport via ABC system, EC 3.6.3.2
   ATP [cytosol] + H2O [cytosol] + Magnesium [extracellular space] -> ADP [cytosol] + H+ [cytosol] + Magnesium [cytosol] + Phosphate [cytosol]
   Genes: WP_010621491.1

55. Magnesium transport in/out via permease (no H+)
   Magnesium [extracellular space] -> Magnesium [cytosol]
   Genes: WP_010622444.1

56. Manganese transport via ABC system, EC 3.6.3.35
   ATP [cytosol] + H2O [cytosol] + Mn2+ [extracellular space] -> ADP [cytosol] + H+ [cytosol] + Mn2+ [cytosol] + Phosphate [cytosol]
   Genes: (WP_010622196.1 and WP_010623206.1) or (WP_010622503.1 and WP_010623206.1 and WP_010623207.1)

57. Manganese transport in via proton symport
   H+ [extracellular space] + Mn2+ [extracellular space] -> H+ [cytosol] + Mn2+ [cytosol]
   Genes: WP_010622690.1

58. Methanesulfonate transport via ABC system
   ATP [cytosol] + H2O [cytosol] + Methanesulfonate [extracellular space] -> ADP [cytosol] + H+ [cytosol] + Methanesulfonate [cytosol] + Phosphate [cytosol]

59. Sodium proton antiporter (H:NA is 2)
   Sodium [cytosol] + 2 H+ [extracellular space] -> 2 H+ [cytosol] + Sodium [extracellular space]
   Genes: WP_010621473.1

60. Nitrate transport in via nitrite antiport
   Nitrite [cytosol] + Nitrate [extracellular space] -> Nitrate [cytosol] + Nitrite [extracellular space]
   Genes: WP_010622681.1

61. Octadecenoate transport via proton symport
   H+ [periplasm] + Octadecenoate (n-C18:1) [periplasm] -> H+ [cytosol] + Octadecenoate (n-C18:1) [cytosol]

62. Pdima translocase
   Phthiocerol dimycocerosate A (Mtb) [cytosol] -> Phthiocerol dimycocerosate A (Mtb) [extracellular space]

63. L phenylalanine reversible transport via proton symport
   H+ [extracellular space] + L-Phenylalanine [extracellular space] <-> H+ [cytosol] + L-Phenylalanine [cytosol]

64. Phosphate transport via ABC system, EC 3.6.3.27
   ATP [cytosol] + H2O [cytosol] + Phosphate [extracellular space] -> ADP [cytosol] + H+ [cytosol] + 2 Phosphate [cytosol]
   Genes: WP_010623067.1 or (WP_010623063.1 and WP_010623065.1 and WP_010623067.1 and WP_050899291.1)

65. L-proline transport via ABC system
   ATP [cytosol] + H2O [cytosol] + L-Proline [extracellular space] -> ADP [cytosol] + H+ [cytosol] + Phosphate [cytosol] + L-Proline [cytosol]
   Genes: (WP_010620938.1 and WP_010621178.1) or (WP_010620939.1 and WP_010622502.1)

66. Raffinose transport in via proton symport
   H+ [extracellular space] + Raffinose [extracellular space] -> H+ [cytosol] + Raffinose [cytosol]

67. Riboflavin transport in via proton symport
   H+ [extracellular space] + Riboflavin [extracellular space] -> H+ [cytosol] + Riboflavin [cytosol]
   Genes: WP_050899277.1

68. L serine reversible transport via proton symport
   H+ [extracellular space] + L-Serine [extracellular space] <-> H+ [cytosol] + L-Serine [cytosol]
   Genes: WP_010623074.1

69. Spermidine transport via ABC system, EC 3.6.3.31
   ATP [cytosol] + H2O [cytosol] + Spermidine [extracellular space] -> ADP [cytosol] + H+ [cytosol] + Phosphate [cytosol] + Spermidine [cytosol]
   Genes: WP_010621531.1 and WP_010621532.1 and WP_010621533.1 and WP_010621534.1

70. Sulfur diffusion
   Sulfur [extracellular space] <-> Sulfur [cytosol]
   Genes: none (spontaneous)

71. Tartrate/succinate antiporter
   Succinate [cytosol] + L-tartrate [extracellular space] <-> L-tartrate [cytosol] + Succinate [extracellular space]

72. Tetradecanoate transport via proton symport
   H+ [periplasm] + Tetradecanoate (n-C14:0) [periplasm] -> H+ [cytosol] + Tetradecanoate (n-C14:0) [cytosol]

73. Uracil transport in via proton symport
   H+ [extracellular space] + Uracil [extracellular space] -> H+ [cytosol] + Uracil [cytosol]
   Genes: WP_056938511.1

74. Urate permease
   H+ [extracellular space] + Urate [extracellular space] <-> H+ [cytosol] + Urate [cytosol]
   Genes: WP_010621252.1

75. L valine reversible transport via proton symport
   H+ [extracellular space] + L-Valine [extracellular space] <-> H+ [cytosol] + L-Valine [cytosol]
   Genes: WP_010623227.1

76. Xanthine transport in via proton symport
   H+ [extracellular space] + Xanthine [extracellular space] -> H+ [cytosol] + Xanthine [cytosol]
   Genes: WP_010621252.1 or WP_010621973.1

77. Xylotriose ABC transport
   ATP [cytosol] + H2O [cytosol] + Xylotriose [extracellular space] -> ADP [cytosol] + H+ [cytosol] + Phosphate [cytosol] + Xylotriose [cytosol]

78. Xylobiose ABC transport
   ATP [cytosol] + H2O [cytosol] + Xylobiose [extracellular space] -> ADP [cytosol] + H+ [cytosol] + Phosphate [cytosol] + Xylobiose [cytosol]

79. D-xylose transport in via proton symport
   H+ [extracellular space] + D-Xylose [extracellular space] -> H+ [cytosol] + D-Xylose [cytosol]
   Genes: WP_010621516.1 or WP_010621550.1 or WP_010621797.1

80. Zinc transport out via antiport
   Zinc [cytosol] + H+ [extracellular space] + Potassium [extracellular space] -> H+ [cytosol] + Potassium [cytosol] + Zinc [extracellular space]
   Genes: WP_010621599.1

81. Zinc transport via ABC system, EC 3.6.3.5
   ATP [cytosol] + H2O [cytosol] + Zinc [extracellular space] -> ADP [cytosol] + H+ [cytosol] + Phosphate [cytosol] + Zinc [cytosol]
   Genes: (WP_010622196.1 and WP_010623206.1) or (WP_010622503.1 and WP_010623206.1 and WP_010623207.1)

Genes: WP_010621266.1, WP_010621797.1, WP_010621350.1, WP_082603532.1, WP_010621923.1, WP_010621924.1, WP_010621599.1, WP_010620938.1, WP_010621178.1, WP_010622731.1, WP_010622733.1, WP_029508414.1, WP_010622730.1, WP_010621478.1, WP_010623148.1, WP_010621653.1, WP_010621654.1, WP_010621655.1, WP_050899258.1, WP_010621262.1, WP_029508413.1, WP_010623074.1, WP_010620957.1, WP_010622570.1, WP_010620956.1, WP_010622485.1, WP_010622486.1, WP_010622487.1, WP_010621592.1, WP_010621073.1, WP_010620932.1, WP_010621311.1, WP_010621312.1, WP_010620923.1, WP_010620924.1, WP_010620925.1, WP_010620926.1, WP_010621545.1, WP_010621546.1, WP_010621547.1, WP_029508321.1, WP_029508387.1, WP_081479589.1, WP_010620978.1, WP_010621058.1, WP_010623190.1, WP_010623227.1, WP_010621704.1, WP_010621752.1, WP_010621753.1, WP_010621934.1, WP_010621935.1, WP_010621936.1, WP_010622828.1, WP_010622830.1, WP_050899287.1, WP_010621491.1, WP_010622444.1, WP_010622196.1, WP_010623206.1, WP_010622503.1, WP_010623207.1, WP_010622690.1, WP_010621473.1, WP_010622681.1, WP_010623067.1, WP_010623063.1, WP_010623065.1, WP_050899291.1, WP_010620939.1, WP_010622502.1, WP_050899277.1, WP_010621531.1, WP_010621532.1, WP_010621533.1, WP_010621534.1, WP_056938511.1, WP_010621252.1, WP_010621973.1, WP_010621516.1, WP_010621550.1

Subsystem: Transport